D-Alanine metabolism in Coprococcus catus (metagenomic species pangenome msp_0986)
Subsystem of Gut microbiome atlas model msp_0986, a genome-scale metabolic model of Coprococcus catus (metagenomic species pangenome msp_0986). It holds 3 reactions.
The model file names no subsystems; reactions are grouped by the subsystem or pathway that their identifiers have in BiGG, VMH, KEGG or MetaCyc, so a group may be only a fragment of its pathway.

- L-Alanine ⇌ D-Alanine in the cytosol. L-Alanine racemase (EC 5.1.1.1), no gene assigned.
- ATP + 2 D-Alanine → ADP + Phosphate + H+ + Ala-Ala in the cytosol. D-AlanineD-Alanine ligase (ADP-forming) (EC 6.3.2.4), no gene assigned.
- ATP + D-Alanine + (Ribitol phosphate)n ⇌ PPi + AMP + O-D-Alanyl-poly(ribitol phosphate) in the cytosol. D-Alanine:poly(ribitol phosphate) ligase (AMP-forming) (EC 6.1.1.13), no gene assigned.